# Metabolic pathways - Rhodopseudomonas palustris HaA2 (part 7 of 9)
KEGG pathway rpb01100
Organism: Rhodopseudomonas palustris HaA2 (Prokaryotes > Bacteria > Alphaproteobacteria > Rhodopseudomonas)
Genes are placed on KEGG's reference pathway by orthology. The organism may not use every step.

Further reactions:
  alpha-D-Ribose 1-methylphosphonate 5-phosphate <=> alpha-D-Ribose 1,2-cyclic phosphate 5-phosphate. alpha-D-Ribose 1-methylphosphonate 5-phosphate + S-Adenosyl-L-methionine + Reduced acceptor <=> alpha-D-Ribose 1,2-cyclic phosphate 5-phosphate + Methane + L-Methionine + 5'-Deoxyadenosine + Acceptor (R10204, EC 4.7.1.1). Catalysed by alpha-D-ribose 1-methylphosphonate 5-phosphate C-P lyase: RPB_4092.
  alpha-D-Ribose 1,2-cyclic phosphate 5-phosphate <=> D-Ribose 1,5-bisphosphate. alpha-D-Ribose 1,2-cyclic phosphate 5-phosphate + H2O <=> D-Ribose 1,5-bisphosphate (R10205, EC 3.1.4.55). Catalysed by phosphoribosyl 1,2-cyclic phosphate phosphodiesterase: RPB_2683.
  D-Ribose 1,5-bisphosphate <=> 5-Phospho-alpha-D-ribose 1-diphosphate. D-Ribose 1,5-bisphosphate + ATP <=> 5-Phospho-alpha-D-ribose 1-diphosphate + ADP (R06836, EC 2.7.4.23). Catalysed by ribose 1,5-bisphosphokinase: RPB_4096.
  Pyruvate <=> (R)-Lactate. (R)-Lactate + 2 Ferricytochrome c <=> Pyruvate + 2 Ferrocytochrome c + 2 H+ (R00197, EC 1.1.2.4). Catalysed by D-lactate dehydrogenase (cytochrome): RPB_2026.
  Acetyl phosphate <=> Acetate. Acetyl phosphate + H2O <=> Acetate + Orthophosphate (R00317, EC 3.6.1.7). Catalysed by acylphosphatase: RPB_2369.
  Pyruvate <=> (R)-Lactate. (R)-Lactate + NAD+ <=> Pyruvate + NADH + H+ (R00704, EC 1.1.1.28). Catalysed by D-lactate dehydrogenase: RPB_2257.
  Pyruvate <=> L-Cysteine. L-Cysteine + H2O <=> Hydrogen sulfide + Pyruvate + Ammonia (R00782, EC 4.4.1.13, 4.4.1.28). Catalysed by cysteine-S-conjugate beta-lyase: RPB_2913; L-cysteine desulfidase: RPB_3087.
  L-Cystine <=> Thiocysteine. L-Cystine + H2O <=> Pyruvate + Ammonia + Thiocysteine (R02408, EC 4.4.1.13). Catalysed by cysteine-S-conjugate beta-lyase: RPB_2913.
  L-Cysteate <=> 3-Sulfopyruvate. L-Cysteate + 2-Oxoglutarate <=> 3-Sulfopyruvate + L-Glutamate (R02433, EC 2.6.1.1). Catalysed by aspartate aminotransferase: RPB_1297.
  Pyruvate <=> D-Alanine. D-Alanine + 2-Oxoglutarate <=> Pyruvate + D-Glutamate (R01148, EC 2.6.1.21). Catalysed by D-alanine transaminase: RPB_2879.
  D-Alanine <=> D-Alanyl-D-alanine. ATP + 2 D-Alanine <=> ADP + Orthophosphate + D-Alanyl-D-alanine (R01150, EC 6.3.2.4). Catalysed by D-alanine-D-alanine ligase: RPB_2001.
  Pyruvate <=> D-Alanine. D-Amino acid + Pyruvate <=> 2-Oxo acid + D-Alanine (R01344, EC 2.6.1.21). Catalysed by D-alanine transaminase: RPB_2879.
  Pyruvate <=> Mercaptopyruvate. Mercaptopyruvate + Thioredoxin <=> Hydrogen sulfide + Pyruvate + Thioredoxin disulfide (R03105, EC 2.8.1.2). Catalysed by thiosulfate/3-mercaptopyruvate sulfurtransferase: RPB_0306, RPB_1915.
  Pyruvate <=> Acetate. Pyruvate + Ubiquinone + H2O <=> Acetate + Ubiquinol + CO2 (R03145, EC 1.2.5.1). Catalysed by pyruvate dehydrogenase (quinone): RPB_0203.
  3-Sulfinylpyruvate <=> 3-Sulfino-L-alanine. 3-Sulfino-L-alanine + 2-Oxoglutarate <=> 3-Sulfinylpyruvate + L-Glutamate (R02619, EC 2.6.1.1). Catalysed by aspartate aminotransferase: RPB_1297.
  L-Cysteine + [Enzyme]-cysteine <=> [Enzyme]-S-sulfanylcysteine. [Enzyme]-cysteine + L-Cysteine <=> [Enzyme]-S-sulfanylcysteine + L-Alanine (R07460, EC 2.8.1.7). Catalysed by cysteine desulfurase: RPB_0981, RPB_2995.
  Taurine <=> Sulfoacetaldehyde. Taurine + H2O + 2 Ferricytochrome c <=> Sulfoacetaldehyde + Ammonia + 2 Ferrocytochrome c + 2 H+ (R01685, EC 1.4.2.-). Catalysed by taurine dehydrogenase small subunit: RPB_0138; taurine dehydrogenase large subunit: RPB_0139.
  Mercaptopyruvate <=> L-Cysteine. L-Cysteine + 2-Oxoglutarate <=> Mercaptopyruvate + Glutamate (R00896, EC 2.6.1.1). Catalysed by aspartate aminotransferase: RPB_1297.
  Phosphoenolpyruvate <=> Pyruvate. Nucleoside triphosphate + Pyruvate <=> NDP + Phosphoenolpyruvate (R02320, EC 2.7.1.40). Catalysed by pyruvate kinase: RPB_1423, RPB_3169.
  Phosphoenolpyruvate <=> Enolpyruvoyl-2-diphospho-5'-guanosine. Phosphoenolpyruvate + GTP <=> Enolpyruvoyl-2-diphospho-5'-guanosine + Diphosphate (R12646, EC 2.7.7.105). Catalysed by 2-phospho-L-lactate/phosphoenolpyruvate guanylyltransferase: RPB_4422.
  Enolpyruvoyl-2-diphospho-5'-guanosine <=> Dehydro coenzyme F420-0. Enolpyruvoyl-2-diphospho-5'-guanosine + 7,8-Didemethyl-8-hydroxy-5-deazariboflavin <=> GMP + Dehydro coenzyme F420-0 (R12648, EC 2.7.8.28). Catalysed by LPPG:FO 2-phospho-L-lactate transferase: RPB_4407.
  Oxaloacetate <=> L-Aspartate. L-Aspartate + H2O + Oxygen <=> Oxaloacetate + Ammonia + Hydrogen peroxide (R00357, EC 1.4.3.16). Catalysed by L-aspartate oxidase: RPB_1106.
  Oxaloacetate <=> Pyruvate. Oxaloacetate + 2 Sodium cation <=> Pyruvate + CO2 + 2 Sodium cation (R12212, EC 7.2.4.2). Catalysed by carboxybiotin decarboxylase: RPB_3300.
  Glyoxylate <=> Glycolate. Glycolate + NAD+ <=> Glyoxylate + NADH + H+ (R00717, EC 1.1.1.26). Catalysed by glyoxylate reductase: RPB_0616.
  2-Oxoglutarate <=> Succinyl-CoA. 2-Oxoglutarate + CoA + NAD+ <=> Succinyl-CoA + CO2 + NADH + H+ (R08549, EC 1.2.1.105). Catalysed by 2-oxoglutarate dehydrogenase E1 component: RPB_0278; dihydrolipoyl dehydrogenase: RPB_0274, RPB_2766; 2-oxoglutarate dehydrogenase E2 component (dihydrolipoamide succinyltransferase): RPB_0277.
  D-Glutamate <=> D-Glutamine. D-Glutamine + H2O <=> D-Glutamate + Ammonia (R01579, EC 3.5.1.2). Catalysed by glutaminase: RPB_1403; phosphoribosylformylglycinamidine synthase subunit PurQ / glutaminase: RPB_3716.
  (3S)-Citramalyl-CoA <=> (S)-2-Methylmalate. Succinyl-CoA + (S)-2-Methylmalate <=> Succinate + (3S)-Citramalyl-CoA (R03154, EC 2.8.3.22). Catalysed by itaconate CoA-transferase: RPB_3936.
  Succinate semialdehyde <=> 2,4-Dihydroxyhept-2-enedioate. Succinate semialdehyde + Pyruvate <=> 2,4-Dihydroxyhept-2-enedioate (R01647, EC 4.1.2.52). Catalysed by 4-hydroxy-2-oxoheptanedioate aldolase: RPB_1711.
  2-Hydroxy-6-oxoocta-2,4,7-trienoate <=> 3-Vinylcatechol. 3-Vinylcatechol + Oxygen <=> 2-Hydroxy-6-oxoocta-2,4,7-trienoate (R05404, EC 1.13.11.2). Catalysed by catechol 2,3-dioxygenase: RPB_4677.
  2-Methylpropanoyl-CoA <=> 2-Methylprop-2-enoyl-CoA. 2-Methylpropanoyl-CoA + Acceptor <=> 2-Methylprop-2-enoyl-CoA + Reduced acceptor (R02661, EC 1.3.8.7). Catalysed by acyl-CoA dehydrogenase: RPB_0216, RPB_0559, RPB_0992, RPB_1146, RPB_1238, RPB_2260, RPB_3267, RPB_3601, RPB_3935, RPB_4074, RPB_4102, RPB_4641.
  2-Methylprop-2-enoyl-CoA <=> (S)-3-Hydroxyisobutyryl-CoA. 2-Methylprop-2-enoyl-CoA + H2O <=> (S)-3-Hydroxyisobutyryl-CoA (R04224, EC 4.2.1.17). Catalysed by enoyl-CoA hydratase: RPB_3557; 3-hydroxyacyl-CoA dehydrogenase / enoyl-CoA hydratase / 3-hydroxybutyryl-CoA epimerase: RPB_4604.
  (S)-3-Hydroxyisobutyrate <=> (S)-Methylmalonate semialdehyde. (S)-3-Hydroxyisobutyrate + NAD+ <=> (S)-Methylmalonate semialdehyde + NADH + H+ (R05066, EC 1.1.1.31). Catalysed by 3-hydroxyisobutyrate dehydrogenase: RPB_2122.
  (S)-Methylmalonate semialdehyde <=> Propanoyl-CoA. (S)-Methylmalonate semialdehyde + CoA + NAD+ <=> Propanoyl-CoA + CO2 + NADH + H+ (R00935, EC 1.2.1.27). Catalysed by malonate-semialdehyde dehydrogenase (acetylating) / methylmalonate-semialdehyde dehydrogenase: RPB_2117.
  (S)-Methylmalonate semialdehyde <=> Methylmalonate. (S)-Methylmalonate semialdehyde + NAD+ + H2O <=> Methylmalonate + NADH + H+ (R03869, EC 1.2.1.3). Catalysed by aldehyde dehydrogenase (NAD+): RPB_3249.
  (S)-Methylmalonate semialdehyde <=> L-3-Aminoisobutanoate. L-Alanine + (S)-Methylmalonate semialdehyde <=> Pyruvate + L-3-Aminoisobutanoate (R04187, EC 2.6.1.18). Catalysed by beta-alanine--pyruvate transaminase: RPB_1184.
  (S)-Methylmalonate semialdehyde <=> L-3-Aminoisobutanoate. L-3-Aminoisobutanoate + 2-Oxoglutarate <=> (S)-Methylmalonate semialdehyde + L-Glutamate (R04188, EC 2.6.1.22). Catalysed by 4-aminobutyrate aminotransferase / (S)-3-amino-2-methylpropionate transaminase / 5-aminovalerate transaminase: RPB_3137.
  D-Phenylalanine <=> Phenylpyruvate. D-Phenylalanine + H2O + Quinone <=> Phenylpyruvate + Ammonia + Hydroquinone (R01374, EC 1.4.5.1). Catalysed by D-amino-acid dehydrogenase: RPB_1124, RPB_1503.
  D-Phenylalanine <=> Phenylpyruvate. D-Phenylalanine + 2-Oxoglutarate <=> Phenylpyruvate + D-Glutamate (R01582, EC 2.6.1.21). Catalysed by D-alanine transaminase: RPB_2879.
  2-Phenylacetamide <=> Phenylacetic acid. 2-Phenylacetamide + H2O <=> Phenylacetic acid + Ammonia (R02540, EC 3.5.1.4). Catalysed by amidase: RPB_0691, RPB_0940, RPB_1679, RPB_1820, RPB_1896, RPB_2085, RPB_2551, RPB_3629.
  Benzene-1,2,4-triol <=> 2-Maleylacetate. Benzene-1,2,4-triol + Oxygen <=> 2-Maleylacetate (R03891, EC 1.13.11.37). Catalysed by hydroxyquinol 1,2-dioxygenase: RPB_3255.
  Benzene-1,2,4-triol <=> 3-Hydroxy-cis,cis-muconate. Benzene-1,2,4-triol + Oxygen <=> 3-Hydroxy-cis,cis-muconate (R04061, EC 1.13.11.37). Catalysed by hydroxyquinol 1,2-dioxygenase: RPB_3255.
  3-Fumarylpyruvate <=> Fumarate + Pyruvate. 3-Fumarylpyruvate + H2O <=> Fumarate + Pyruvate (R01085, EC 3.7.1.20). Catalysed by fumarylpyruvate hydrolase: RPB_1595.
  L-Phenylalanine <=> N-Acetyl-L-phenylalanine. Acetyl-CoA + L-Phenylalanine <=> CoA + N-Acetyl-L-phenylalanine (R00693, EC 2.3.1.53). Catalysed by L-phenylalanine/L-methionine N-acetyltransferase: RPB_4402.
  L-Phenylalanine <=> 2-Phenylacetamide. L-Phenylalanine + Oxygen <=> 2-Phenylacetamide + CO2 (R00698, EC 1.11.1.21). Catalysed by catalase-peroxidase: RPB_0610.
  L-Phenylalanine <=> Phenethylamine. L-Phenylalanine <=> Phenethylamine + CO2 (R00699, EC 4.1.1.28). Catalysed by aromatic-L-amino-acid/L-tryptophan decarboxylase: RPB_4283.
  L-Tyrosine + 3,4-Dihydroxy-L-phenylalanine <=> Dopaquinone. 3,4-Dihydroxy-L-phenylalanine + L-Tyrosine + Oxygen <=> Dopaquinone + 3,4-Dihydroxy-L-phenylalanine + H2O (R02078, EC 1.14.18.1). Catalysed by tyrosinase: RPB_2167.
  Mandelonitrile <=> Prunasin. Prunasin + H2O <=> Mandelonitrile + D-Glucose (R02558, EC 3.2.1.21). Catalysed by beta-glucosidase: RPB_3627.
  Prunasin <=> Amygdalin. Prunasin + D-Glucose <=> Amygdalin + H2O (R02985, EC 3.2.1.21). Catalysed by beta-glucosidase: RPB_3627.
  Quercetin <=> Isoquercitrin. Isoquercitrin + H2O <=> Quercetin + beta-D-Glucose (R13065, EC 3.2.1.21). Catalysed by beta-glucosidase: RPB_3627.
  Ferulate <=> Feruloyl-CoA. Ferulate + CoA + ATP <=> Feruloyl-CoA + Products of ATP breakdown (R05744, EC 6.2.1.34). Catalysed by trans-feruloyl-CoA synthase: RPB_1686, RPB_3577, RPB_4072.
  4-Coumaryl alcohol <=> p-Hydroxyphenyl lignin (R04007, EC 1.11.1.21). Catalysed by catalase-peroxidase: RPB_0610.
  Coniferyl alcohol <=> Guaiacyl lignin (R02596, EC 1.11.1.21). Catalysed by catalase-peroxidase: RPB_0610.
  Sinapyl alcohol <=> Syringyl lignin (R03919, EC 1.11.1.21). Catalysed by catalase-peroxidase: RPB_0610.
  Itaconate <=> Itaconyl-CoA. ATP + Itaconate + CoA <=> ADP + Orthophosphate + Itaconyl-CoA (R02404, EC 6.2.1.5). Catalysed by succinyl-CoA synthetase alpha subunit: RPB_0279; succinyl-CoA synthetase beta subunit: RPB_0280.
  Itaconate <=> Itaconyl-CoA. Succinyl-CoA + Itaconate <=> Succinate + Itaconyl-CoA (R02407, EC 2.8.3.-). Catalysed by itaconate CoA-transferase: RPB_3936.
  GTP <=> GMP. GTP + H2O <=> GMP + Diphosphate (R00426, EC 3.6.1.9). Catalysed by nucleoside triphosphate diphosphatase: RPB_2710.
  GTP <=> Guanosine 3'-diphosphate 5'-triphosphate. ATP + GTP <=> AMP + Guanosine 3'-diphosphate 5'-triphosphate (R00429, EC 2.7.6.5). Catalysed by GTP diphosphokinase / guanosine-3',5'-bis(diphosphate) 3'-diphosphatase: RPB_1802, RPB_2608.
  Guanosine 3'-diphosphate 5'-triphosphate <=> Guanosine 3',5'-bis(diphosphate). Guanosine 3'-diphosphate 5'-triphosphate + H2O <=> Guanosine 3',5'-bis(diphosphate) + Orthophosphate (R03409, EC 3.6.1.11, 3.6.1.40). Catalysed by exopolyphosphatase / guanosine-5'-triphosphate,3'-diphosphate pyrophosphatase: RPB_2493, RPB_3197.
  Guanosine 3',5'-bis(diphosphate) <=> GDP. Guanosine 3',5'-bis(diphosphate) + H2O <=> GDP + Diphosphate (R00336, EC 3.1.7.2). Catalysed by GTP diphosphokinase / guanosine-3',5'-bis(diphosphate) 3'-diphosphatase: RPB_1802, RPB_2608.
  GDP <=> GTP. GTP + Pyruvate <=> GDP + Phosphoenolpyruvate (R00430, EC 2.7.1.40). Catalysed by pyruvate kinase: RPB_1423, RPB_3169.
  GTP <=> 3',5'-Cyclic GMP. GTP <=> 3',5'-Cyclic GMP + Diphosphate (R00434, EC 4.6.1.1). Catalysed by adenylate cyclase: RPB_1213, RPB_3153, RPB_3398, RPB_3568, RPB_3665, RPB_3943.
  Guanine <=> GMP. GMP + Diphosphate <=> Guanine + 5-Phospho-alpha-D-ribose 1-diphosphate (R01229, EC 2.4.2.22). Catalysed by xanthine phosphoribosyltransferase: RPB_3213.
  Xanthine <=> Xanthosine 5'-phosphate. Xanthosine 5'-phosphate + Diphosphate <=> Xanthine + 5-Phospho-alpha-D-ribose 1-diphosphate (R02142, EC 2.4.2.22). Catalysed by xanthine phosphoribosyltransferase: RPB_3213.
  Xanthosine 5'-phosphate <=> Xanthosine. Xanthosine 5'-phosphate + H2O <=> Xanthosine + Orthophosphate (R02719, EC 3.1.3.5). Catalysed by 5'-nucleotidase: RPB_0483, RPB_4457; 5'/3'-nucleotidase: RPB_2739.
  dGTP <=> dGMP. dGTP + H2O <=> dGMP + Diphosphate (R01855, EC 3.6.1.-). Catalysed by XTP/dITP diphosphohydrolase: RPB_0424.
  dGTP <=> Deoxyguanosine. dGTP + H2O <=> Deoxyguanosine + Triphosphate (R01856, EC 3.1.5.1). Catalysed by dGTPase: RPB_2751.
  Deoxyguanosine <=> dGMP. dGMP + H2O <=> Deoxyguanosine + Orthophosphate (R01968, EC 3.1.3.5, 3.1.3.89). Catalysed by 5'-nucleotidase: RPB_0483, RPB_4457; 5'/3'-nucleotidase: RPB_2739; 5'-nucleotidase: RPB_1114.
  Dihydrofolate <=> Folate. Dihydrofolate + NAD+ <=> Folate + NADH + H+ (R02235, EC 1.5.1.3). Catalysed by dihydrofolate reductase: RPB_2037.
  Folate <=> Tetrahydrofolate. Tetrahydrofolate + 2 NAD+ <=> Folate + 2 NADH + 2 H+ (R00937, EC 1.5.1.3). Catalysed by dihydrofolate reductase: RPB_2037.
  Tetrahydrofolate <=> 10-Formyltetrahydrofolate. 10-Formyltetrahydrofolate + H2O <=> Formate + Tetrahydrofolate (R00944, EC 3.5.1.10). Catalysed by formyltetrahydrofolate deformylase: RPB_1145, RPB_1577.
  Folinic acid <=> 5,10-Methenyltetrahydrofolate. ATP + Folinic acid + H+ <=> ADP + Orthophosphate + 5,10-Methenyltetrahydrofolate (R02301, EC 6.3.3.2). Catalysed by 5-formyltetrahydrofolate cyclo-ligase: RPB_4289.
  Tetrahydrofolate <=> 10-Formyltetrahydrofolate. L-Methionyl-tRNA + 10-Formyltetrahydrofolate <=> Tetrahydrofolate + N-Formylmethionyl-tRNA (R03940, EC 2.1.2.9). Catalysed by methionyl-tRNA formyltransferase: RPB_0674, RPB_2861.
  Tetrahydrofolate <=> 5,10-Methenyltetrahydrofolate. 5'-Phosphoribosylglycinamide + 5,10-Methenyltetrahydrofolate + H2O <=> 5'-Phosphoribosyl-N-formylglycinamide + Tetrahydrofolate (R04326, EC 2.1.2.2). Catalysed by phosphoribosylglycinamide formyltransferase 1: RPB_2488.
  Folate <=> Tetrahydrofolate. Tetrahydrofolate + 2 NADP+ <=> Folate + 2 NADPH + 2 H+ (R00940, EC 1.5.1.3). Catalysed by dihydrofolate reductase: RPB_2037.
  Dihydrofolate <=> Folate. Dihydrofolate + NADP+ <=> Folate + NADPH + H+ (R02236, EC 1.5.1.3). Catalysed by dihydrofolate reductase: RPB_2037.
  L-Methionine <=> Methanethiol. O-Acetyl-L-homoserine + Methanethiol <=> L-Methionine + Acetate (R00651, EC 2.5.1.49). Catalysed by O-acetylhomoserine (thiol)-lyase: RPB_1001, RPB_1360, RPB_2667, RPB_3960.
  Thiosulfate <=> Sulfite. Thiosulfate + Cyanide ion <=> Sulfite + Thiocyanate (R01931, EC 2.8.1.1). Catalysed by thiosulfate/3-mercaptopyruvate sulfurtransferase: RPB_0306, RPB_1915.
  Adenosine <=> Adenine. Adenosine + Orthophosphate <=> Adenine + alpha-D-Ribose 1-phosphate (R01561, EC 2.4.2.1). Catalysed by purine-nucleoside/S-methyl-5'-thioadenosine phosphorylase / adenosine deaminase: RPB_4166.
  AMP <=> Adenine. AMP + Diphosphate <=> Adenine + 5-Phospho-alpha-D-ribose 1-diphosphate (R00190, EC 2.4.2.7). Catalysed by adenine phosphoribosyltransferase: RPB_4317.
  ATP <=> AMP. ATP + H2O <=> AMP + Diphosphate (R00087, EC 3.6.1.9). Catalysed by nucleoside triphosphate diphosphatase: RPB_2710.
  ATP <=> 3',5'-Cyclic AMP. ATP <=> 3',5'-Cyclic AMP + Diphosphate (R00089, EC 4.6.1.1). Catalysed by adenylate cyclase: RPB_1213, RPB_3153, RPB_3398, RPB_3568, RPB_3665, RPB_3943.
  3',5'-Cyclic AMP <=> AMP. 3',5'-Cyclic AMP + H2O <=> AMP (R00191, EC 3.1.4.53). Catalysed by 3',5'-cyclic-AMP phosphodiesterase: RPB_0172, RPB_0173, RPB_4042.
  dATP <=> dADP. dATP + Pyruvate <=> dADP + Phosphoenolpyruvate (R01138, EC 2.7.1.40). Catalysed by pyruvate kinase: RPB_1423, RPB_3169.
  dADP <=> dAMP. ATP + dAMP <=> ADP + dADP (R01547, EC 2.7.4.3). Catalysed by adenylate kinase: RPB_2316.
  dAMP <=> Deoxyadenosine. dAMP + H2O <=> Deoxyadenosine + Orthophosphate (R02088, EC 3.1.3.5, 3.1.3.89). Catalysed by 5'-nucleotidase: RPB_0483, RPB_4457; 5'/3'-nucleotidase: RPB_2739; 5'-nucleotidase: RPB_1114.
  L-Methionine <=> Methanethiol. L-Methionine + H2O <=> Methanethiol + Ammonia + 2-Oxobutanoate (R00654, EC 4.4.1.11). Catalysed by methionine-gamma-lyase: RPB_0450.
  S-Methyl-5-thio-D-ribulose 1-phosphate <=> S-Methyl-1-thio-D-xylulose 5-phosphate (R12718, EC 5.3.3.23). Catalysed by S-methyl-5-thioribulose 1-phosphate isomerase: RPB_3227.
  S-Methyl-1-thio-D-xylulose 5-phosphate <=> 1-Deoxy-D-xylulose 5-phosphate. S-Methyl-1-thio-D-xylulose 5-phosphate + Glutathione <=> 1-Deoxy-D-xylulose 5-phosphate + S-(Methylsulfanyl)glutathione (R12946, EC 2.8.4.6). Catalysed by S-methyl-1-thioxylulose 5-phosphate methylthiotransferase: RPB_3226.
  Cob(I)yrinate a,c diamide <=> Adenosyl cobyrinate a,c diamide. Cob(I)yrinate a,c diamide + ATP <=> Adenosyl cobyrinate a,c diamide + Triphosphate (R05220, EC 2.5.1.17). Catalysed by cob(I)alamin adenosyltransferase: RPB_0818; cob(I)alamin adenosyltransferase: RPB_0737.
  Phytyl diphosphate <=> Geranylgeranyl diphosphate. Geranylgeranyl diphosphate + 3 H+ + 3 NADPH <=> Phytyl diphosphate + 3 NADP+ (R02063, EC 1.3.1.83). Catalysed by geranylgeranyl diphosphate/geranylgeranyl-bacteriochlorophyllide a reductase: RPB_3990.
  1-(5'-Phosphoribosyl)-5-amino-4-imidazolecarboxamide <=> 5-Amino-4-imidazolecarboxyamide. 1-(5'-Phosphoribosyl)-5-amino-4-imidazolecarboxamide + Diphosphate <=> 5-Amino-4-imidazolecarboxyamide + 5-Phospho-alpha-D-ribose 1-diphosphate (R04378, EC 2.4.2.7). Catalysed by adenine phosphoribosyltransferase: RPB_4317.
  IMP <=> GMP. IMP + Ammonia + NADP+ <=> GMP + NADPH + H+ (R01134, EC 1.7.1.7). Catalysed by GMP reductase: RPB_0217.
  all-trans-Neurosporene <=> Chloroxanthin. all-trans-Neurosporene + H2O <=> Chloroxanthin (R07532, EC 4.2.1.131). Catalysed by carotenoid 1,2-hydratase: RPB_4006.
  Chloroxanthin <=> 3,4-Dihydrospheroidene. Chloroxanthin + S-Adenosyl-L-methionine <=> 3,4-Dihydrospheroidene + S-Adenosyl-L-homocysteine (R07533, EC 2.1.1.210). Catalysed by demethylspheroidene O-methyltransferase: RPB_4003.
  Chloroxanthin <=> Demethylspheroidene (R07534, EC 1.3.99.27). Catalysed by 1-hydroxycarotenoid 3,4-desaturase: RPB_4005.
  Demethylspheroidene <=> Spheroidene. Demethylspheroidene + S-Adenosyl-L-methionine <=> Spheroidene + S-Adenosyl-L-homocysteine (R07535, EC 2.1.1.210). Catalysed by demethylspheroidene O-methyltransferase: RPB_4003.
  Spheroidene <=> Hydroxyspheroidene. Spheroidene + H2O <=> Hydroxyspheroidene (R07536, EC 4.2.1.131). Catalysed by carotenoid 1,2-hydratase: RPB_4006.
  Spheroidenone <=> Hydroxyspheroidenone. Spheroidenone + H2O <=> Hydroxyspheroidenone (R07539, EC 4.2.1.131). Catalysed by carotenoid 1,2-hydratase: RPB_4006.
  Dimethylallyl diphosphate <=> tRNA containing 6-isopentenyladenosine. Dimethylallyl diphosphate + tRNA adenine <=> Diphosphate + tRNA containing 6-isopentenyladenosine (R01122, EC 2.5.1.75). Catalysed by tRNA dimethylallyltransferase: RPB_3346.
  D-Fructose 1-phosphate <=> Glycerone phosphate. D-Fructose 1-phosphate <=> Glycerone phosphate + D-Glyceraldehyde (R02568, EC 4.1.2.13). Catalysed by fructose-bisphosphate aldolase, class I: RPB_4471; fructose-bisphosphate aldolase, class II: RPB_0950.
  D-Mannose <=> D-Mannose 6-phosphate. Protein N(pi)-phospho-L-histidine + D-Mannose <=> Protein histidine + D-Mannose 6-phosphate (R02630, EC 2.7.1.191). Catalysed by mannose PTS system EIIA component: RPB_0466.
  CTP <=> CMP. CTP + H2O <=> CMP + Diphosphate (R00515, EC 3.6.1.9, 3.6.1.-). Catalysed by nucleoside triphosphate diphosphatase: RPB_2710; nucleoside triphosphate pyrophosphatase: RPB_0396, RPB_4346.
  CMP <=> Cytidine. CMP + H2O <=> Cytidine + Orthophosphate (R00511, EC 3.1.3.5). Catalysed by 5'-nucleotidase: RPB_0483, RPB_4457; 5'/3'-nucleotidase: RPB_2739.
  Cytidine <=> Uridine. Cytidine + H2O <=> Uridine + Ammonia (R01878, EC 3.5.4.5). Catalysed by cytidine deaminase: RPB_4270.
  Uracil <=> Cytosine. Cytosine + H2O <=> Uracil + Ammonia (R00974, EC 3.5.4.1). Catalysed by cytosine/creatinine deaminase: RPB_2084.
  CDP <=> CMP. ATP + CMP <=> ADP + CDP (R00512, EC 2.7.4.25). Catalysed by CMP/dCMP kinase: RPB_0641.
  dCTP <=> dUTP. dCTP + H2O <=> dUTP + Ammonia (R02325, EC 3.5.4.13). Catalysed by dCTP deaminase: RPB_0792.
  dUDP <=> dUMP. ATP + dUMP <=> ADP + dUDP (R02098, EC 2.7.4.9). Catalysed by dTMP kinase: RPB_2679.
  L-Lysine <=> (3S)-3,6-Diaminohexanoate (R00461, EC 5.4.3.2). Catalysed by lysine 2,3-aminomutase: RPB_2954.
  Glutaconyl-1-CoA <=> Crotonoyl-CoA. Glutaconyl-1-CoA <=> Crotonoyl-CoA + CO2 (R03028, EC 1.3.8.6, 7.2.4.5). Catalysed by carboxybiotin decarboxylase: RPB_3300.
  D-Lysine <=> 6-Amino-2-oxohexanoate. D-Lysine + 2-Oxo acid <=> 6-Amino-2-oxohexanoate + D-Amino acid (R02851, EC 2.6.1.21). Catalysed by D-alanine transaminase: RPB_2879.
  Cadaverine <=> 5-Aminopentanal. Cadaverine + H2O + Oxygen <=> 5-Aminopentanal + Ammonia + Hydrogen peroxide (R06740, EC 1.4.3.21). Catalysed by primary-amine oxidase: RPB_1133.
  L-Serine <=> 5,10-Methylenetetrahydromethanopterin. L-Serine + 5,6,7,8-Tetrahydromethanopterin <=> 5,10-Methylenetetrahydromethanopterin + Glycine + H2O (R09099, EC 2.1.2.1). Catalysed by glycine hydroxymethyltransferase: RPB_2634.
  N-Acetyl-D-glucosamine <=> N-Acetyl-alpha-D-glucosamine 1-phosphate. N-Acetyl-D-glucosamine + ATP <=> N-Acetyl-alpha-D-glucosamine 1-phosphate + ADP (R08968, EC 2.7.1.162, 2.7.1.-). Catalysed by N-acetylmuramate 1-kinase: RPB_0625.
  Chitobiose <=> N-Acetyl-D-glucosamine. Chitobiose + H2O <=> 2 N-Acetyl-D-glucosamine (R00022, EC 3.2.1.52). Catalysed by beta-N-acetylhexosaminidase: RPB_2748.
  Uroporphyrinogen I <=> Coproporphyrinogen I. Uroporphyrinogen I <=> Coproporphyrinogen I + 4 CO2 (R04972, EC 4.1.1.37). Catalysed by uroporphyrinogen decarboxylase: RPB_4014.
  Protoporphyrin <=> Magnesium protoporphyrin. ATP + Protoporphyrin + Magnesium cation + H2O <=> ADP + Orthophosphate + Magnesium protoporphyrin + 2 H+ (R03877, EC 6.6.1.1). Catalysed by magnesium chelatase subunit H: RPB_3979; magnesium chelatase subunit D: RPB_4016; magnesium chelatase subunit I: RPB_4017.
  Magnesium protoporphyrin <=> Magnesium protoporphyrin monomethyl ester. S-Adenosyl-L-methionine + Magnesium protoporphyrin <=> S-Adenosyl-L-homocysteine + Magnesium protoporphyrin monomethyl ester (R04237, EC 2.1.1.11). Catalysed by magnesium-protoporphyrin O-methyltransferase: RPB_3977.
  Links NADPH + Magnesium protoporphyrin monomethyl ester and NADP+ + Divinylprotochlorophyllide. Magnesium protoporphyrin monomethyl ester + 3 NADPH + 3 H+ + 3 Oxygen <=> Divinylprotochlorophyllide + 3 NADP+ + 5 H2O (R10068, EC 1.14.13.81). Catalysed by magnesium-protoporphyrin IX monomethyl ester (oxidative) cyclase: RPB_3971.
  Divinylprotochlorophyllide <=> Protochlorophyllide. Divinylprotochlorophyllide + 2 H+ <=> Protochlorophyllide (R06271). Catalysed by divinyl protochlorophyllide a 8-vinyl-reductase: RPB_3864.
  Chlorophyllide <=> Chlorophyll a. Chlorophyllide + Phytyl diphosphate <=> Chlorophyll a + Diphosphate (R06284, EC 2.5.1.62). Catalysed by chlorophyll/bacteriochlorophyll a synthase: RPB_3992.
  Protochlorophyllide <=> Chlorophyllide. Chlorophyllide + Oxidized ferredoxin + 2 ADP + 2 Orthophosphate <=> Protochlorophyllide + Reduced ferredoxin + 2 ATP + 2 H2O (R06282, EC 1.3.7.7). Catalysed by light-independent protochlorophyllide reductase subunit L: RPB_3978; light-independent protochlorophyllide reductase subunit N: RPB_3981; light-independent protochlorophyllide reductase subunit B: RPB_3980.
  Heme <=> Heme O. Heme + H2O + trans,trans-Farnesyl diphosphate <=> Heme O + Diphosphate (R07411, EC 2.5.1.141). Catalysed by heme o synthase: RPB_4586.
  Heme O <=> Heme A. Heme O + H2O + 2 Acceptor <=> Heme A + 2 Reduced acceptor (R07412, EC 1.17.99.9). Catalysed by heme a synthase: RPB_2665.
  Heme <=> Biliverdin. Heme + 6 Reduced ferredoxin + 3 Oxygen + 6 H+ <=> Biliverdin + Fe2+ + CO + 6 Oxidized ferredoxin + 3 H2O (R11579, EC 1.14.15.20). Catalysed by heme oxygenase (biliverdin-producing, ferredoxin): RPB_3984.
  Hydroxyproline <=> L-1-Pyrroline-3-hydroxy-5-carboxylate. Hydroxyproline + NAD+ <=> L-1-Pyrroline-3-hydroxy-5-carboxylate + NADH + H+ (R03291, EC 1.5.1.2). Catalysed by pyrroline-5-carboxylate reductase: RPB_4171.
  Hydroxyproline <=> L-1-Pyrroline-3-hydroxy-5-carboxylate. Hydroxyproline + NADP+ <=> L-1-Pyrroline-3-hydroxy-5-carboxylate + NADPH + H+ (R03293, EC 1.5.1.2). Catalysed by pyrroline-5-carboxylate reductase: RPB_4171.
  alpha-D-Ribose 1-phosphate <=> D-Ribose 5-phosphate (R01057, EC 5.4.2.2). Catalysed by phosphoglucomutase: RPB_4039; phosphomannomutase / phosphoglucomutase: RPB_1523.
  UMP <=> UTP. UTP + H2O <=> UMP + Diphosphate (R00662, EC 3.6.1.9, 3.6.1.-). Catalysed by nucleoside triphosphate diphosphatase: RPB_2710; nucleoside triphosphate pyrophosphatase: RPB_0396, RPB_4346.
  UMP <=> Uridine. UMP + H2O <=> Uridine + Orthophosphate (R00963, EC 3.1.3.5). Catalysed by 5'-nucleotidase: RPB_0483, RPB_4457; 5'/3'-nucleotidase: RPB_2739.
  Thiamin diphosphate <=> Thiamin triphosphate. Thiamin diphosphate + ADP <=> Thiamin triphosphate + AMP (R11319, EC 2.7.4.3). Catalysed by adenylate kinase: RPB_2316.
  Inositol 1-phosphate <=> myo-Inositol. Inositol 1-phosphate + H2O <=> myo-Inositol + Orthophosphate (R01185, EC 3.1.3.25). Catalysed by myo-inositol-1(or 4)-monophosphatase: RPB_1853, RPB_4474.
  Menaquinone <=> Menaquinol. Menaquinone + H+ + NADH <=> Menaquinol + NAD+ (R02964, EC 1.6.5.2). Catalysed by NAD(P)H dehydrogenase (quinone): RPB_0823; NAD(P)H dehydrogenase (quinone): RPB_4506; NAD(P)H dehydrogenase (quinone): RPB_2618.
  3,4-Dihydroxybenzoate <=> 4-Carboxy-2-hydroxymuconate semialdehyde. 3,4-Dihydroxybenzoate + Oxygen <=> 4-Carboxy-2-hydroxymuconate semialdehyde (R01632, EC 1.13.11.8). Catalysed by protocatechuate 4,5-dioxygenase, alpha chain: RPB_0873, RPB_1060; protocatechuate 4,5-dioxygenase, beta chain: RPB_0872, RPB_1061.
  4-Hydroxybenzoate <=> 3,4-Dihydroxybenzoate. 4-Hydroxybenzoate + Oxygen + NADPH + H+ <=> 3,4-Dihydroxybenzoate + NADP+ + H2O (R01298, EC 1.14.13.2). Catalysed by p-hydroxybenzoate 3-monooxygenase: RPB_3583.
  2-Polyprenyl-6-methoxyphenol <=> 2-Polyprenyl-6-methoxy-1,4-benzoquinone. 2-Polyprenyl-6-methoxyphenol + Oxygen <=> 2-Polyprenyl-6-methoxy-1,4-benzoquinone + H2O (R08773, EC 1.14.13.-). Catalysed by 2-octaprenyl-6-methoxyphenol hydroxylase: RPB_0369, RPB_2843.
  2-Polyprenyl-6-methoxy-1,4-benzoquinone <=> 2-Polyprenyl-3-methyl-6-methoxy-1,4-benzoquinone. 2-Polyprenyl-6-methoxy-1,4-benzoquinone + S-Adenosyl-L-methionine <=> 2-Polyprenyl-3-methyl-6-methoxy-1,4-benzoquinone + S-Adenosyl-L-homocysteine (R08774). Catalysed by demethylmenaquinone methyltransferase / 2-methoxy-6-polyprenyl-1,4-benzoquinol methylase: RPB_0620.
  Links Ubiquinol and Ubiquinone. 2 Ubiquinol + Oxygen + 4 H+ <=> 2 Ubiquinone + 2 H2O + 4 H+ (R11325, EC 7.1.1.7). Catalysed by cytochrome bd ubiquinol oxidase subunit I: RPB_0205, RPB_0929, RPB_4670; cytochrome bd ubiquinol oxidase subunit II: RPB_0206, RPB_0930, RPB_4671.
  Links Ubiquinol and Ubiquinone. 2 Ubiquinol + Oxygen + 8 H+ <=> 2 Ubiquinone + 2 H2O + 8 H+ (R11335, EC 7.1.1.3). Catalysed by cytochrome o ubiquinol oxidase subunit II: RPB_0242; cytochrome o ubiquinol oxidase subunit I: RPB_0241.
  meso-2,6-Diaminoheptanedioate <=> UDP-N-acetylmuramoyl-L-alanyl-gamma-D-glutamyl-meso-2,6-diaminopimelate. ATP + UDP-N-acetylmuramoyl-L-alanyl-D-glutamate + meso-2,6-Diaminoheptanedioate <=> ADP + Orthophosphate + UDP-N-acetylmuramoyl-L-alanyl-gamma-D-glutamyl-meso-2,6-diaminopimelate (R02788, EC 6.3.2.13). Catalysed by UDP-N-acetylmuramoyl-L-alanyl-D-glutamate--2,6-diaminopimelate ligase: RPB_1989.
  UDP-N-acetylmuramoyl-L-alanyl-gamma-D-glutamyl-meso-2,6-diaminopimelate <=> UDP-N-acetylmuramoyl-L-alanyl-D-glutamyl-6-carboxy-L-lysyl-D-alanyl-D-alanine. ATP + UDP-N-acetylmuramoyl-L-alanyl-gamma-D-glutamyl-meso-2,6-diaminopimelate + D-Alanyl-D-alanine <=> ADP + Orthophosphate + UDP-N-acetylmuramoyl-L-alanyl-D-glutamyl-6-carboxy-L-lysyl-D-alanyl-D-alanine (R04617, EC 6.3.2.10). Catalysed by UDP-N-acetylmuramoyl-tripeptide--D-alanyl-D-alanine ligase: RPB_1990.
  UDP-N-acetylmuramoyl-L-alanyl-D-glutamyl-6-carboxy-L-lysyl-D-alanyl-D-alanine <=> Undecaprenyl-diphospho-N-acetylmuramoyl-L-alanyl-D-glutamyl-meso-2,6-diaminopimeloyl-D-alanyl-D-alanine. UDP-N-acetylmuramoyl-L-alanyl-D-glutamyl-6-carboxy-L-lysyl-D-alanyl-D-alanine + di-trans,poly-cis-Undecaprenyl phosphate <=> UMP + Undecaprenyl-diphospho-N-acetylmuramoyl-L-alanyl-D-glutamyl-meso-2,6-diaminopimeloyl-D-alanyl-D-alanine (R05630, EC 2.7.8.13). Catalysed by phospho-N-acetylmuramoyl-pentapeptide-transferase: RPB_1991.
